iDT1278_n (alexander-alleman/Azotobactervinelandii_metabolicmodel): Pentose phosphate pathway
Organism: an organism or community that the file does not name
12 reactions and 23 genes.
The model file names no subsystems; reactions are grouped by the subsystem or pathway that their identifiers have in BiGG, VMH, KEGG or MetaCyc, so a group may be only a fragment of its pathway.

- NADP+ + D-Glucose 6-phosphate <=> H+ + 6-phospho-D-glucono-1,5-lactone + NADPH in the cytosol. Glucose 6-phosphate dehydrogenase (EC 1.1.1.363, 1.1.1.49), encoded by Avin_02020 or Avin_16620 or Avin_17630 or Avin_27260.
- H2O + 6-phospho-D-glucono-1,5-lactone => H+ + 6-Phospho-D-gluconate in the cytosol. 6-phosphogluconolactonase (EC 3.1.1.31), encoded by Avin_15450 or Avin_17560.
- 6-Phospho-D-gluconate => H2O + 2-Dehydro-3-deoxy-D-gluconate 6-phosphate in the cytosol. 6-phosphogluconate dehydratase (EC 4.2.1.12), encoded by Avin_15680 or Avin_27280.
- 2-Dehydro-3-deoxy-D-gluconate 6-phosphate => Glyceraldehyde 3-phosphate + Pyruvate in the cytosol. 2-dehydro-3-deoxy-phosphogluconate aldolase (EC 4.1.2.14, 4.1.2.55), encoded by Avin_15720 or Avin_27250 or Avin_34340.
- Glyceraldehyde 3-phosphate + Sedoheptulose 7-phosphate <=> D-Erythrose 4-phosphate + D-Fructose 6-phosphate in the cytosol. Transaldolase (EC 2.2.1.2), encoded by Avin_22140 or Avin_27340 or Avin_32700.
- D-Xylulose 5-phosphate + D-Erythrose 4-phosphate <=> Glyceraldehyde 3-phosphate + D-Fructose 6-phosphate in the cytosol. Transketolase (EC 2.2.1.1), encoded by Avin_05570 or Avin_22150 or Avin_27330.
- Alpha-D-Ribose 5-phosphate + D-Xylulose 5-phosphate <=> Glyceraldehyde 3-phosphate + Sedoheptulose 7-phosphate in the cytosol. Transketolase (EC 2.2.1.1), encoded by Avin_05570 or Avin_22150 or Avin_27330.
- ATP + Sedoheptulose 7-phosphate => H+ + ADP + Sedoheptulose 1,7-bisphosphate in the cytosol. Phosphofructokinase (s7p) (EC 2.7.1, 2.7.1.11), encoded by Avin_23230.
- Sedoheptulose 1,7-bisphosphate <=> Dihydroxyacetone phosphate + D-Erythrose 4-phosphate in the cytosol. Sedoheptulose 1,7-bisphosphate D-glyceraldehyde-3-phosphate-lyase (EC 4.1.2, 4.1.2.13), encoded by Avin_05530.
- 6-Phospho-D-gluconate + NADP+ => D-Ribulose 5-phosphate + NADPH + CO2 in the cytosol. Phosphogluconate dehydrogenase (EC 1.1.1.351, 1.1.1.44), no gene assigned.
- D-Ribulose 5-phosphate <=> D-Xylulose 5-phosphate in the cytosol. Ribulose 5-phosphate 3-epimerase (EC 5.1.3.1), encoded by Avin_46660.
- Alpha-D-Ribose 5-phosphate <=> D-Ribulose 5-phosphate in the cytosol. Ribose-5-phosphate isomerase (EC 5.3.1.6), encoded by Avin_22160 or Avin_48280 or Avin_22120.

Genes: Avin_15720, Avin_27250, Avin_34340, Avin_46660, Avin_22140, Avin_27340, Avin_32700, Avin_05570, Avin_22150, Avin_27330, Avin_15680, Avin_27280, Avin_02020, Avin_16620, Avin_17630, Avin_27260, Avin_22160, Avin_48280, Avin_22120, Avin_23230, Avin_15450, Avin_17560, Avin_05530